Pathway: Metabolic pathways - Proteus mirabilis HI4320 (part 8 of 8)
KEGG pathway pmr01100
Organism: Proteus mirabilis HI4320 (Prokaryotes > Bacteria > Enterobacteria > Proteus)
Projected from a reference pathway through KEGG orthologs, so not all of it need apply to this organism.

Further reactions:
- O-Acetyl-L-homoserine <=> L-Homocysteine. O-Acetyl-L-homoserine + Hydrogen sulfide <=> L-Homocysteine + Acetate (R01287, EC 2.5.1.49). Catalysed by O-acetylhomoserine (thiol)-lyase: cysD.
- Acyl-[acyl-carrier protein] <=> trans-2,3-Dehydroacyl-[acyl-carrier protein]. Acyl-[acyl-carrier protein] + NADP+ <=> trans-2,3-Dehydroacyl-[acyl-carrier protein] + NADPH + H+ (R01404, EC 1.3.1.10). Catalysed by enoyl-[acyl-carrier protein] reductase I: fabI.
- 5-Methylcytosine <=> Thymine. 5-Methylcytosine + H2O <=> Thymine + Ammonia (R01411, EC 3.5.4.1). Catalysed by cytosine/creatinine deaminase: codA.
- D-Xylose <=> D-Xylulose (R01432, EC 5.3.1.5). Catalysed by xylose isomerase: xylA.
- Cob(I)alamin <=> Cobamide coenzyme. ATP + Cob(I)alamin <=> Triphosphate + Cobamide coenzyme (R01492, EC 2.5.1.17). Catalysed by cob(I)alamin adenosyltransferase: btuR.
- Deoxycytidine <=> dCMP. dCMP + H2O <=> Deoxycytidine + Orthophosphate (R01664, EC 3.1.3.5, 3.1.3.89). Catalysed by 5'-nucleotidase: PMI0047; 5'/3'-nucleotidase: surE; 5'-deoxynucleotidase: PMI1766; 5'-nucleotidase / UDP-sugar diphosphatase: ushA.
- Pyridoxal <=> Pyridoxamine. Pyridoxamine + H2O + Oxygen <=> Pyridoxal + Ammonia + Hydrogen peroxide (R01710, EC 1.4.3.5). Catalysed by pyridoxamine 5'-phosphate oxidase: pdxH.
- Pyridoxal <=> Pyridoxine. Pyridoxine + Oxygen <=> Pyridoxal + Hydrogen peroxide (R01711, EC 1.4.3.5). Catalysed by pyridoxamine 5'-phosphate oxidase: pdxH.
- (R)-S-Lactoylglutathione <=> (R)-Lactate. (R)-S-Lactoylglutathione + H2O <=> Glutathione + (R)-Lactate (R01736, EC 3.1.2.6). Catalysed by hydroxyacylglutathione hydrolase: gloB (PMI0225), PMI0732.
- 2-Keto-D-gluconic acid <=> D-Gluconic acid. D-Gluconic acid + NADP+ <=> 2-Keto-D-gluconic acid + NADPH + H+ (R01739, EC 1.1.1.215). Catalysed by glyoxylate/hydroxypyruvate/2-ketogluconate reductase: tkrA.
- O-Acetyl-L-homoserine <=> L-Homoserine. Acetyl-CoA + L-Homoserine <=> CoA + O-Acetyl-L-homoserine (R01776, EC 2.3.1.31). Catalysed by homoserine O-succinyltransferase/O-acetyltransferase: metA.
- Glutathionylspermidine <=> Spermidine + Glutathione. ATP + Glutathione + Spermidine <=> ADP + Orthophosphate + Glutathionylspermidine (R01917, EC 6.3.1.8). Catalysed by glutathionylspermidine amidase/synthetase: gsp (PMI0183).
- Glutathionylspermidine <=> Spermidine + Glutathione. Glutathionylspermidine + H2O <=> Glutathione + Spermidine (R01918, EC 3.5.1.78). Catalysed by glutathionylspermidine amidase/synthetase: gsp.
- O-Acetyl-L-homoserine <=> L-Homocysteine. O-Acetyl-L-homoserine + Thiosulfate + Thioredoxin + H+ <=> L-Homocysteine + Sulfite + Thioredoxin disulfide + Acetate (R02026). Catalysed by cystathionine gamma-synthase: metB; O-acetylhomoserine (thiol)-lyase: cysD.
- Imidazole-4-acetaldehyde <=> Imidazole-4-acetate. Imidazole-4-acetaldehyde + NAD+ + H2O <=> Imidazole-4-acetate + NADH + H+ (R04065, EC 1.2.1.3). Catalysed by aldehyde dehydrogenase (NAD+): aldB.
- Mannitol <=> D-Mannitol 1-phosphate. D-Mannitol 1-phosphate + H2O <=> Mannitol + Orthophosphate (R02167, EC 3.1.3.22). Catalysed by mannitol-1-/sugar-/sorbitol-6-phosphatase: PMI1768; mannitol-1-/sugar-/sorbitol-6-/2-deoxyglucose-6-phosphatase: PMI1021.
- (S)-Lactaldehyde <=> Methylglyoxal. (S)-Lactaldehyde + NAD+ <=> Methylglyoxal + NADH + H+ (R10715, EC 1.1.1.6). Catalysed by glycerol dehydrogenase: PMI2766, gldA.
- Arachidonate <=> Phosphatidylcholine. Phosphatidylcholine + H2O <=> 1-Acyl-sn-glycero-3-phosphocholine + Arachidonate (R01317, EC 3.1.1.4). Catalysed by phospholipase A1/A2: pldA.
- Nicotinamide-beta-riboside <=> Nicotinamide. Nicotinamide-beta-riboside + Orthophosphate <=> Nicotinamide + alpha-D-Ribose 1-phosphate (R02294, EC 2.4.2.1). Catalysed by purine-nucleoside phosphorylase: deoD.
- Nicotinamide-beta-riboside <=> Nicotinamide D-ribonucleotide. Nicotinamide D-ribonucleotide + H2O <=> Nicotinamide-beta-riboside + Orthophosphate (R02323, EC 3.1.3.5). Catalysed by 5'-nucleotidase: PMI0047; 5'/3'-nucleotidase: surE; 5'-nucleotidase / UDP-sugar diphosphatase: ushA.
- Nicotinamide D-ribonucleotide <=> NAD+. NAD+ + H2O <=> AMP + Nicotinamide D-ribonucleotide (R00103, EC 3.6.1.22, 3.6.1.9). Catalysed by NAD+ diphosphatase: nudC; nucleoside triphosphate diphosphatase: mazG.
- Nicotinamide D-ribonucleotide <=> NAD+. ATP + Nicotinamide D-ribonucleotide <=> Diphosphate + NAD+ (R00137, EC 2.7.7.1, 2.7.7.18). Catalysed by nicotinate-nucleotide adenylyltransferase: nadD; HTH-type transcriptional regulator, transcriptional repressor of NAD biosynthesis genes: nadR.
- Nicotinamide D-ribonucleotide <=> Nicotinate D-ribonucleotide. Nicotinamide D-ribonucleotide + H2O <=> Nicotinate D-ribonucleotide + Ammonia (R02322, EC 3.5.1.42). Catalysed by nicotinamide-nucleotide amidase: PMI0374.
- Nicotinamide-beta-riboside <=> Nicotinamide D-ribonucleotide. ATP + Nicotinamide-beta-riboside <=> ADP + Nicotinamide D-ribonucleotide (R02324, EC 2.7.1.22). Catalysed by HTH-type transcriptional regulator, transcriptional repressor of NAD biosynthesis genes: nadR.
- Deoxycytidine <=> Deoxyuridine. Deoxycytidine + H2O <=> Deoxyuridine + Ammonia (R02485, EC 3.5.4.5). Catalysed by cytidine deaminase: cdd.
- Deoxyuridine <=> dUMP. ATP + Deoxyuridine <=> ADP + dUMP (R02099, EC 2.7.1.21). Catalysed by thymidine kinase: tdk.
- Deoxyuridine <=> dUMP. dUMP + H2O <=> Deoxyuridine + Orthophosphate (R02102, EC 3.1.3.5, 3.1.3.89). Catalysed by 5'-nucleotidase: PMI0047; 5'/3'-nucleotidase: surE; 5'-deoxynucleotidase: PMI1766; 5'-nucleotidase / UDP-sugar diphosphatase: ushA.
- Deoxyuridine <=> Uracil. Deoxyuridine + Orthophosphate <=> Uracil + 2-Deoxy-D-ribose 1-phosphate (R02484, EC 2.4.2.3, 2.4.2.4, 2.4.2.1). Catalysed by uridine phosphorylase: udp; thymidine phosphorylase: deoA; purine-nucleoside phosphorylase: deoD.
- (R)-Lactaldehyde <=> Methylglyoxal. (R)-Lactaldehyde + NAD+ <=> Methylglyoxal + NADH + H+ (R02527, EC 1.1.1.79). Catalysed by glyoxylate/hydroxypyruvate reductase: PMI1094.
- (R)-S-Lactoylglutathione <=> Methylglyoxal. (R)-S-Lactoylglutathione <=> Glutathione + Methylglyoxal (R02530, EC 4.4.1.5). Catalysed by lactoylglutathione lyase: gloA (PMI1392).
- beta-D-Fructose 6-phosphate <=> alpha-D-Glucose 6-phosphate. alpha-D-Glucose 6-phosphate <=> beta-D-Fructose 6-phosphate (R02740, EC 5.3.1.9). Catalysed by glucose-6-phosphate isomerase: pgi.
- 2-Deoxy-D-ribose 1-phosphate <=> 2-Deoxy-D-ribose 5-phosphate (R02749, EC 5.4.2.7). Catalysed by phosphopentomutase: deoB.
- 2-Deoxy-D-ribose 5-phosphate <=> D-Glyceraldehyde 3-phosphate. 2-Deoxy-D-ribose 5-phosphate <=> D-Glyceraldehyde 3-phosphate + Acetaldehyde (R01066, EC 4.1.2.4). Catalysed by deoxyribose-phosphate aldolase: deoC (PMI2416), deoC (PMI3512).
- 2-Deoxy-D-ribose 5-phosphate <=> Deoxyribose. 2-Deoxy-D-ribose 5-phosphate + ADP <=> Deoxyribose + ATP (R02750, EC 2.7.1.15, 2.7.1.229). Catalysed by ribokinase: rbsK, PMI1528, deoK.
- 3-Oxoacyl-[acyl-carrier protein] <=> (3R)-3-Hydroxyacyl-[acyl-carrier protein]. (3R)-3-Hydroxyacyl-[acyl-carrier protein] + NADP+ <=> 3-Oxoacyl-[acyl-carrier protein] + NADPH + H+ (R02767, EC 1.1.1.100). Catalysed by 3-oxoacyl-[acyl-carrier protein] reductase: fabG, PMI2912, PMI3202.
- (3R)-3-Hydroxyacyl-[acyl-carrier protein] <=> trans-2,3-Dehydroacyl-[acyl-carrier protein]. (3R)-3-Hydroxyacyl-[acyl-carrier protein] <=> trans-2,3-Dehydroacyl-[acyl-carrier protein] + H2O (R10208, EC 4.2.1.59). Catalysed by 3-hydroxyacyl-[acyl-carrier protein] dehydratase / trans-2-decenoyl-[acyl-carrier protein] isomerase: fabA; 3-hydroxyacyl-[acyl-carrier-protein] dehydratase: fabZ.
- UDP-N-acetylmuramoyl-L-alanine <=> UDP-N-acetylmuramoyl-L-alanyl-D-glutamate. ATP + UDP-N-acetylmuramoyl-L-alanine + D-Glutamate <=> ADP + Orthophosphate + UDP-N-acetylmuramoyl-L-alanyl-D-glutamate (R02783, EC 6.3.2.9). Catalysed by UDP-N-acetylmuramoylalanine--D-glutamate ligase: murD (PMI2072).
- UDP-N-acetylmuramoyl-L-alanyl-gamma-D-glutamyl-L-lysine <=> UDPMurNAc(oyl-L-Ala-D-gamma-Glu-L-Lys-D-Ala-D-Ala). ATP + UDP-N-acetylmuramoyl-L-alanyl-gamma-D-glutamyl-L-lysine + D-Alanyl-D-alanine <=> ADP + Orthophosphate + UDPMurNAc(oyl-L-Ala-D-gamma-Glu-L-Lys-D-Ala-D-Ala) (R04573, EC 6.3.2.10). Catalysed by UDP-N-acetylmuramoyl-tripeptide--D-alanyl-D-alanine ligase: murF.
- UDPMurNAc(oyl-L-Ala-D-gamma-Glu-L-Lys-D-Ala-D-Ala) <=> MurAc(oyl-L-Ala-D-gamma-Glu-L-Lys-D-Ala-D-Ala)-diphospho-undecaprenol. UDPMurNAc(oyl-L-Ala-D-gamma-Glu-L-Lys-D-Ala-D-Ala) + di-trans,poly-cis-Undecaprenyl phosphate <=> UMP + MurAc(oyl-L-Ala-D-gamma-Glu-L-Lys-D-Ala-D-Ala)-diphospho-undecaprenol (R05629, EC 2.7.8.13). Catalysed by phospho-N-acetylmuramoyl-pentapeptide-transferase: mraY.
- MurAc(oyl-L-Ala-D-gamma-Glu-L-Lys-D-Ala-D-Ala)-diphospho-undecaprenol <=> Undecaprenyl-diphospho-N-acetylmuramoyl-(N-acetylglucosamine)-L-alanyl-gamma-D-glutamyl-L-lysyl-D-alanyl-D-alanine. MurAc(oyl-L-Ala-D-gamma-Glu-L-Lys-D-Ala-D-Ala)-diphospho-undecaprenol + UDP-N-acetyl-alpha-D-glucosamine <=> Undecaprenyl-diphospho-N-acetylmuramoyl-(N-acetylglucosamine)-L-alanyl-gamma-D-glutamyl-L-lysyl-D-alanyl-D-alanine + UDP (R05662, EC 2.4.1.227). Catalysed by UDP-N-acetylglucosamine--N-acetylmuramyl-(pentapeptide) pyrophosphoryl-undecaprenol N-acetylglucosamine transferase: murG.
- XTP <=> Xanthosine 5'-phosphate. XTP + H2O <=> Xanthosine 5'-phosphate + Diphosphate (R02720, EC 3.6.1.66). Catalysed by XTP/dITP diphosphohydrolase: PMI0333.
- Pantetheine <=> Pantetheine 4'-phosphate. ATP + Pantetheine <=> ADP + Pantetheine 4'-phosphate (R02971, EC 2.7.1.33). Catalysed by type I pantothenate kinase: coaA.
- UDP-N-acetylmuramoyl-L-alanine <=> UDP-N-acetylmuramate. ATP + UDP-N-acetylmuramate + L-Alanine <=> ADP + Orthophosphate + UDP-N-acetylmuramoyl-L-alanine (R03193, EC 6.3.2.8). Catalysed by UDP-N-acetylmuramate--alanine ligase: murC (PMI2069).
- O-Acetyl-L-homoserine <=> L-Cystathionine. O-Acetyl-L-homoserine + L-Cysteine <=> L-Cystathionine + Acetate (R03217, EC 2.5.1.48). Catalysed by cystathionine gamma-synthase: metB.
- 4-Trimethylammoniobutanal <=> 4-Trimethylammoniobutanoate. 4-Trimethylammoniobutanal + NAD+ + H2O <=> 4-Trimethylammoniobutanoate + NADH + H+ (R03283, EC 1.2.1.3). Catalysed by aldehyde dehydrogenase (NAD+): aldB.
- 3-Hydroxyphenylacetate <=> 3,4-Dihydroxyphenylacetate. 3-Hydroxyphenylacetate + Oxygen + NADH + H+ <=> 3,4-Dihydroxyphenylacetate + NAD+ + H2O (R03299, EC 1.14.14.9). Catalysed by flavin reductase (NADH): hpaC.
- 2',3'-Cyclic AMP <=> 3'-AMP. 2',3'-Cyclic AMP + H2O <=> 3'-AMP (R03537, EC 3.1.4.16). Catalysed by 2',3'-cyclic-nucleotide 2'-phosphodiesterase / 3'-nucleotidase: cpdB (PMI0045).
- 3'-AMP <=> Adenosine. 3'-AMP + H2O <=> Adenosine + Orthophosphate (R01562, EC 3.1.3.6). Catalysed by 2',3'-cyclic-nucleotide 2'-phosphodiesterase / 3'-nucleotidase: cpdB; 5'/3'-nucleotidase: surE.
- 2',3'-Cyclic UMP <=> 3'-UMP. 2',3'-Cyclic UMP + H2O <=> 3'-UMP (R03538, EC 3.1.4.16). Catalysed by 2',3'-cyclic-nucleotide 2'-phosphodiesterase / 3'-nucleotidase: cpdB.
- 3'-UMP <=> Uridine. 3'-UMP + H2O <=> Uridine + Orthophosphate (R01877, EC 3.1.3.6). Catalysed by 2',3'-cyclic-nucleotide 2'-phosphodiesterase / 3'-nucleotidase: cpdB; 5'/3'-nucleotidase: surE.
- Carbamate <=> Carbamoyl phosphate. ATP + Carbamate <=> ADP + Carbamoyl phosphate (R01395, EC 2.7.2.2, 6.3.5.5). Catalysed by carbamate kinase: arcC; carbamoyl-phosphate synthase large subunit: carB; carbamoyl-phosphate synthase small subunit: carA.
- D-Allose 6-phosphate <=> D-Allulose 6-phosphate (R09030, EC 5.3.1.6). Catalysed by ribose 5-phosphate isomerase B: rpiB.
- L-Selenocysteine <=> L-Alanine + Hydrogen selenide. L-Selenocysteine + Reduced acceptor <=> Hydrogen selenide + L-Alanine + Acceptor (R03599, EC 4.4.1.16). Catalysed by cysteine desulfurase / selenocysteine lyase: sufS (PMI1412).
- Hydrogen selenide <=> Selenophosphoric acid. ATP + Hydrogen selenide + H2O <=> AMP + Selenophosphoric acid + Orthophosphate (R03595, EC 2.7.9.3). Catalysed by selenide, water dikinase: selD (PMI1497).
- Selenophosphoric acid <=> L-Selenocysteinyl-tRNA(Sec). L-Seryl-tRNA(Sec) + Selenophosphoric acid <=> L-Selenocysteinyl-tRNA(Sec) + Orthophosphate (R08219, EC 2.9.1.1). Catalysed by L-seryl-tRNA(Ser) seleniumtransferase: selA (PMI3106).
- Linoleate <=> Phosphatidylcholine. Phosphatidylcholine + H2O <=> 1-Acyl-sn-glycero-3-phosphocholine + Linoleate (R07064, EC 3.1.1.4). Catalysed by phospholipase A1/A2: pldA.
- Glutaminyl-tRNA <=> L-Glutamine. ATP + L-Glutamine + tRNA(Gln) <=> AMP + Diphosphate + Glutaminyl-tRNA (R03652, EC 6.1.1.18). Catalysed by glutaminyl-tRNA synthetase: glnS (PMI0539).
- Phylloquinone <=> Phylloquinol. Phylloquinone + NADH + H+ <=> Phylloquinol + NAD+ (R03816, EC 1.6.5.2). Catalysed by NAD(P)H dehydrogenase (quinone): PMI0976.
- 2',3'-Cyclic CMP <=> 3'-CMP. 2',3'-Cyclic CMP + H2O <=> 3'-CMP (R03929, EC 3.1.4.16). Catalysed by 2',3'-cyclic-nucleotide 2'-phosphodiesterase / 3'-nucleotidase: cpdB.
- 3'-CMP <=> Cytidine. 3'-CMP + H2O <=> Cytidine + Orthophosphate (R02370, EC 3.1.3.6). Catalysed by 2',3'-cyclic-nucleotide 2'-phosphodiesterase / 3'-nucleotidase: cpdB; 5'/3'-nucleotidase: surE.
- 3-Hydroxyisovaleryl-CoA <=> 3-Methylcrotonyl-CoA. 3-Hydroxyisovaleryl-CoA <=> 3-Methylcrotonyl-CoA + H2O (R04137, EC 4.2.1.17). Catalysed by 3-hydroxyacyl-CoA dehydrogenase / enoyl-CoA hydratase / 3-hydroxybutyryl-CoA epimerase: fadJ; 3-hydroxyacyl-CoA dehydrogenase / enoyl-CoA hydratase / 3-hydroxybutyryl-CoA epimerase / enoyl-CoA isomerase: fadB.
- (2S,3S)-3-Hydroxy-2-methylbutanoyl-CoA <=> 2-Methylacetoacetyl-CoA. (2S,3S)-3-Hydroxy-2-methylbutanoyl-CoA + NAD+ <=> 2-Methylacetoacetyl-CoA + NADH + H+ (R04203, EC 1.1.1.35). Catalysed by 3-hydroxyacyl-CoA dehydrogenase / enoyl-CoA hydratase / 3-hydroxybutyryl-CoA epimerase: fadJ; 3-hydroxyacyl-CoA dehydrogenase / enoyl-CoA hydratase / 3-hydroxybutyryl-CoA epimerase / enoyl-CoA isomerase: fadB.
- (2S,3S)-3-Hydroxy-2-methylbutanoyl-CoA <=> 2-Methylbut-2-enoyl-CoA. (2S,3S)-3-Hydroxy-2-methylbutanoyl-CoA <=> 2-Methylbut-2-enoyl-CoA + H2O (R04204, EC 4.2.1.17). Catalysed by 3-hydroxyacyl-CoA dehydrogenase / enoyl-CoA hydratase / 3-hydroxybutyryl-CoA epimerase: fadJ; 3-hydroxyacyl-CoA dehydrogenase / enoyl-CoA hydratase / 3-hydroxybutyryl-CoA epimerase / enoyl-CoA isomerase: fadB.
- 5-Hydroxyindoleacetaldehyde <=> 5-Hydroxyindoleacetate. 5-Hydroxyindoleacetaldehyde + NAD+ + H2O <=> 5-Hydroxyindoleacetate + H+ + NADH (R04903, EC 1.2.1.3). Catalysed by aldehyde dehydrogenase (NAD+): aldB.
- L-Selenocysteine <=> L-Selenocystathionine. O-Phosphorylhomoserine + L-Selenocysteine <=> L-Selenocystathionine + Orthophosphate (R04944, EC 2.5.1.48). Catalysed by cystathionine gamma-synthase: metB.
- L-Selenocystathionine <=> Selenohomocysteine. L-Selenocystathionine + H2O <=> Selenohomocysteine + Ammonia + Pyruvate (R04941, EC 4.4.1.13). Catalysed by cysteine-S-conjugate beta-lyase: metC; cysteine-S-conjugate beta-lyase: PMI1275.
- Selenohomocysteine <=> L-Selenomethionine. Selenohomocysteine + 5-Methyltetrahydropteroyltri-L-glutamate <=> L-Selenomethionine + Tetrahydropteroyltri-L-glutamate (R09365, EC 2.1.1.13, 2.1.1.14). Catalysed by 5-methyltetrahydrofolate--homocysteine methyltransferase: metH; 5-methyltetrahydropteroyltriglutamate--homocysteine methyltransferase: metE.
- L-Selenomethionine <=> Methaneselenol. L-Selenomethionine + H2O <=> Methaneselenol + Ammonia + 2-Oxobutanoate (R04770, EC 4.4.1.11). Catalysed by methionine-gamma-lyase: PMI1248, mdeA.
- L-Selenomethionine <=> Selenomethionyl-tRNA(Met). ATP + L-Selenomethionine + tRNA(Met) <=> AMP + Diphosphate + Selenomethionyl-tRNA(Met) (R04773, EC 6.1.1.10). Catalysed by methionyl-tRNA synthetase: metG (PMI0646).
- L-Selenocysteine <=> L-Selenocystathionine. O-Succinyl-L-homoserine + L-Selenocysteine <=> L-Selenocystathionine + Succinate (R04946, EC 2.5.1.48). Catalysed by cystathionine gamma-synthase: metB.
- 2',3'-Cyclic GMP <=> Guanosine 3'-phosphate. 2',3'-Cyclic GMP + H2O <=> Guanosine 3'-phosphate (R05135, EC 3.1.4.16). Catalysed by 2',3'-cyclic-nucleotide 2'-phosphodiesterase / 3'-nucleotidase: cpdB.
- Guanosine 3'-phosphate <=> Guanosine. Guanosine 3'-phosphate + H2O <=> Guanosine + Orthophosphate (R02148, EC 3.1.3.6). Catalysed by 2',3'-cyclic-nucleotide 2'-phosphodiesterase / 3'-nucleotidase: cpdB; 5'/3'-nucleotidase: surE.
- trans-3-Chloroacrylic acid <=> trans-3-Chloroallyl aldehyde. trans-3-Chloroallyl aldehyde + H2O <=> trans-3-Chloroacrylic acid + 2 H+ (R05237, EC 1.2.1.3). Catalysed by aldehyde dehydrogenase (NAD+): aldB.
- trans-3-Chloroallyl aldehyde <=> trans-3-Chloro-2-propene-1-ol. trans-3-Chloro-2-propene-1-ol + NAD+ <=> trans-3-Chloroallyl aldehyde + NADH + H+ (R05233, EC 1.1.1.1). Catalysed by S-(hydroxymethyl)glutathione dehydrogenase / alcohol dehydrogenase: adhC; acetaldehyde dehydrogenase / alcohol dehydrogenase: adhE; alcohol dehydrogenase: PMI0657.
- cis-3-Chloroacrylic acid <=> cis-3-Chloroallyl aldehyde. cis-3-Chloroallyl aldehyde + H2O <=> cis-3-Chloroacrylic acid + 2 H+ (R05238, EC 1.2.1.3). Catalysed by aldehyde dehydrogenase (NAD+): aldB.
- cis-3-Chloroallyl aldehyde <=> cis-3-Chloro-2-propene-1-ol. cis-3-Chloro-2-propene-1-ol + NAD+ <=> cis-3-Chloroallyl aldehyde + NADH + H+ (R05234, EC 1.1.1.1). Catalysed by S-(hydroxymethyl)glutathione dehydrogenase / alcohol dehydrogenase: adhC; acetaldehyde dehydrogenase / alcohol dehydrogenase: adhE; alcohol dehydrogenase: PMI0657.
- Chloroacetic acid <=> Chloroacetaldehyde. Chloroacetaldehyde + NAD+ + H2O <=> Chloroacetic acid + NADH + H+ (R05286, EC 1.2.1.3). Catalysed by aldehyde dehydrogenase (NAD+): aldB.
- Reduced riboflavin <=> Riboflavin. Reduced riboflavin + NADP+ <=> Riboflavin + NADPH + H+ (R05707, EC 1.5.1.41). Catalysed by NAD(P)H-flavin reductase: fadI.
- L-Allothreonine <=> Glycine. L-Allothreonine <=> Glycine + Acetaldehyde (R06171, EC 4.1.2.48). Catalysed by threonine aldolase: PMI1269.
- 1-(1-Alkenyl)-sn-glycero-3-phosphoethanolamine <=> O-1-Alk-1-enyl-2-acyl-sn-glycero-3-phosphoethanolamine. O-1-Alk-1-enyl-2-acyl-sn-glycero-3-phosphoethanolamine + H2O <=> 1-(1-Alkenyl)-sn-glycero-3-phosphoethanolamine + Carboxylate (R07379, EC 3.1.1.4). Catalysed by phospholipase A1/A2: pldA.
- (R)-Lipoate <=> Lipoyl-AMP. ATP + (R)-Lipoate <=> Diphosphate + Lipoyl-AMP (R07770, EC 6.3.1.20). Catalysed by lipoate---protein ligase: lplA.
- N-Acetyl-D-galactosamine <=> N-Acetyl-D-galactosamine 6-phosphate. N-Acetyl-D-galactosamine + Protein N(pi)-phospho-L-histidine <=> N-Acetyl-D-galactosamine 6-phosphate + Protein histidine (R08366, EC 2.7.1.-). Catalysed by N-acetylgalactosamine PTS system EIIA component: agaF (PMI2135); N-acetylgalactosamine PTS system EIIB component: agaV (PMI2138); N-acetylgalactosamine PTS system EIIC component: agaW (PMI2137); N-acetylgalactosamine PTS system EIID component: agaD (PMI2136).
- N-Acetyl-D-galactosamine 6-phosphate <=> D-Galactosamine 6-phosphate. N-Acetyl-D-galactosamine 6-phosphate + H2O <=> D-Galactosamine 6-phosphate + Acetate (R05168, EC 3.5.1.-). Catalysed by N-acetylgalactosamine-6-phosphate deacetylase: agaA (PMI2134).
- D-Galactosamine <=> D-Galactosamine 6-phosphate. D-Galactosamine + Protein N(pi)-phospho-L-histidine <=> D-Galactosamine 6-phosphate + Protein histidine (R08367, EC 2.7.1.-). Catalysed by N-acetylgalactosamine PTS system EIIA component: agaF.
- FADH2 <=> FAD. FADH2 + NAD+ <=> FAD + NADH + H+ (R09748, EC 1.5.1.36). Catalysed by flavin reductase (NADH): hpaC.
- Reduced riboflavin <=> Riboflavin. Reduced riboflavin + NAD+ <=> Riboflavin + NADH + H+ (R09750, EC 1.5.1.36, 1.5.1.41). Catalysed by flavin reductase (NADH): hpaC; NAD(P)H-flavin reductase: fadI.
- Propane-1,2-diol <=> Hydroxyacetone. Propane-1,2-diol + NAD+ <=> Hydroxyacetone + NADH + H+ (R10717, EC 1.1.1.6). Catalysed by glycerol dehydrogenase: PMI2766, gldA.
- L-Allothreonine <=> L-2-Amino-3-oxobutanoic acid. L-Allothreonine + NADP+ <=> L-2-Amino-3-oxobutanoic acid + NADPH + H+ (R10851, EC 1.1.1.381). Catalysed by 3-hydroxy acid dehydrogenase / malonic semialdehyde reductase: ydfG.
- (S)-2-Aminobutanoate <=> 2-Oxobutanoate. (S)-2-Aminobutanoate + 2-Oxoglutarate <=> 2-Oxobutanoate + L-Glutamate (R10991, EC 2.6.1.42). Catalysed by branched-chain amino acid aminotransferase: ilvE.
- (S)-2-Aminobutanoate <=> gamma-L-Glutamyl-L-2-aminobutyrate. ATP + L-Glutamate + (S)-2-Aminobutanoate <=> ADP + Orthophosphate + gamma-L-Glutamyl-L-2-aminobutyrate (R10993, EC 6.3.2.2). Catalysed by glutamate---cysteine ligase: gshA.
- gamma-L-Glutamyl-L-2-aminobutyrate <=> Ophthalmate. ATP + gamma-L-Glutamyl-L-2-aminobutyrate + Glycine <=> ADP + Orthophosphate + Ophthalmate (R10994, EC 6.3.2.3). Catalysed by glutathione synthase: gshB.
- (R)-Lipoate <=> Enzyme N6-(lipoyl)lysine. ATP + (R)-Lipoate + [Lipoyl-carrier protein]-L-lysine <=> Protein N6-(lipoyl)lysine + AMP + Diphosphate (R11143, EC 6.3.1.20). Catalysed by lipoate---protein ligase: lplA.
- H. pylori KDO2-lipid IVA <=> Stearoyl-KDO2-lipid IVA. Octadecanoyl-[acyl-carrier protein] + H. pylori KDO2-lipid IVA <=> Stearoyl-KDO2-lipid IVA + Acyl-carrier protein (R12193, EC 2.3.1.-). Catalysed by Kdo2-lipid IVA lauroyltransferase/acyltransferase: htrB.
- Acyl-[acyl-carrier protein] <=> Acyl phosphate. Acyl-[acyl-carrier protein] + Orthophosphate <=> Acyl phosphate + Acyl-carrier protein (R12240, EC 2.3.1.274). Catalysed by phosphate acyltransferase: plsX (PMI0858).
- (R)-Lipoate <=> Lipoylprotein. ATP + (R)-Lipoate + Glycine cleavage system H <=> Lipoylprotein + AMP + Diphosphate (R12433, EC 6.3.1.20). Catalysed by lipoate---protein ligase: lplA.
- Dihydrolipoate <=> Dihydrolipoyl-AMP. ATP + Dihydrolipoate <=> Dihydrolipoyl-AMP + Diphosphate (R12434). Catalysed by lipoate---protein ligase: lplA.
- 2-Aminoethylphosphonate <=> Phosphonoacetaldehyde. 2-Aminoethylphosphonate + Oxygen + H2O <=> Phosphonoacetaldehyde + Ammonia + Hydrogen peroxide (R13389, EC 1.5.3.27). Catalysed by 2-(methylaminoethyl)phosphonate oxidase: PMI3072.
- Acyl-[acyl-carrier protein] + Malonyl-[acyl-carrier protein] <=> 3-Oxoacyl-[acyl-carrier protein] + CO2 + Acyl-carrier protein (R02768, EC 2.3.1.179, 2.3.1.41). Catalysed by 3-oxoacyl-[acyl-carrier-protein] synthase I: PMI0754, fabB; 3-oxoacyl-[acyl-carrier-protein] synthase II: fabF.

Other genes on the map:
- PMI0575: putative membrane protein [K00424; EC 7.1.1.7]
- atpB (PMI3058): ATP synthase A chain [K02108]
- atpF (PMI3060): ATP synthase B chain [K02109]
- atpE (PMI3059): ATP synthase C chain [K02110]
- atpA (PMI3062): ATP synthase alpha chain [K02111; EC 7.1.2.2, 7.2.2.1]
- atpD (PMI3064): ATP synthase beta chain [K02112; EC 7.1.2.2, 7.2.2.1]
- atpH (PMI3061): ATP synthase delta chain [K02113]
- atpC (PMI3065): ATP synthase epsilon chain [K02114]
- atpG (PMI3063): ATP synthase gamma chain [K02115]
- cyoC (PMI0106): cytochrome O ubiquinol oxidase subunit III [K02299]
- cyoD (PMI0105A): cytochrome O ubiquinol oxidase protein [K02300]
- nagB (PMI0454): glucosamine-6-phosphate deaminase [K02564; EC 3.5.99.6]
- waaC (PMI3174): lipopolysaccharide heptosyltransferase 1 [K02841; EC 2.4.99.23]
- waaF (PMI3175): ADP-heptose--LPS heptosyltransferase II [K02843; EC 2.4.99.24]
- wabG (PMI3169): lipopolysaccharide core biosynthesis glycosyl transferase [K02844; EC 2.4.1.-]
- rfaL (PMI3163): O-antigen ligase [K02847; EC 2.4.99.26]
- PMI3160: glycosyl transferase [K02849; EC 2.4.99.25]
- waaQ (PMI3168): lipopolysaccharide core biosynthesis glycosyl transferase [K02849; EC 2.4.99.25]
- ftsI (PMI2076): penicillin-binding protein (peptidoglycan synthetase protein) [K03587; EC 3.4.16.4]
- mtgA (PMI3680): monofunctional biosynthetic peptidoglycan transglycosylase [K03814; EC 2.4.99.28]
- ndh (PMI0875): NADH dehydrogenase [K03885; EC 1.6.5.9]
- mrcB (PMI0204): penicillin-binding protein [K05365; EC 2.4.99.28, 3.4.16.4]
- mrcA (PMI3021): penicillin-binding protein 1A [K05366; EC 2.4.99.28, 3.4.16.4]
- pbpC (PMI1850): penicillin-binding protein 1C [K05367; EC 2.4.99.28]
- pbpA (PMI0426): penicillin-binding protein [K05515; EC 3.4.16.4]
- dacA (PMI0423): putative penicillin-binding protein [K07258; EC 3.4.16.4]
- dacC (PMI0669): penicillin-binding protein (D-alanyl-D-alanine carboxypeptidase) [K07258; EC 3.4.16.4]
- dacB (PMI3408): penicillin-binding protein [K07259; EC 3.4.16.4, 3.4.21.-]
- PMI3443: putative lipid carrier protein [K24843]

Modules complete in this genome:
- Lysine biosynthesis, DAP dehydrogenase pathway, aspartate => lysine (M00526)
- Valine/isoleucine biosynthesis, pyruvate => valine / 2-oxobutanoate => isoleucine (M00019)
- Serine biosynthesis, glycerate-3P => serine (M00020)
- Cysteine biosynthesis, serine => cysteine (M00021)
- Shikimate pathway, phosphoenolpyruvate + erythrose-4P => chorismate (M00022)
- Tryptophan biosynthesis, chorismate => tryptophan (M00023)
- Phenylalanine biosynthesis, chorismate => phenylpyruvate => phenylalanine (M00024)
- Tyrosine biosynthesis, chorismate => HPP => tyrosine (M00025)
- Riboflavin biosynthesis, plants and bacteria, GTP => riboflavin/FMN/FAD (M00125)
- Tetrahydrofolate biosynthesis, GTP => THF (M00126)
- Fumarate reductase, prokaryotes (M00150)
- C10-C20 isoprenoid biosynthesis, bacteria (M00364)
- Histidine biosynthesis, PRPP => histidine (M00026)
- Ornithine biosynthesis, glutamate => ornithine (M00028)
- Thiamine biosynthesis, prokaryotes, AIR (+ DXP/tyrosine) => TMP/TPP (M00127)
- De novo purine biosynthesis, PRPP + glutamine => IMP (M00048)
- Adenine ribonucleotide biosynthesis, IMP => ADP,ATP (M00049)
- Guanine ribonucleotide biosynthesis, IMP => GDP,GTP (M00050)
- De novo pyrimidine biosynthesis, glutamine (+ PRPP) => UMP (M00051)
- Pyrimidine ribonucleotide biosynthesis, UMP => UDP/UTP,CDP/CTP (M00052)
- Deoxyribonucleotide biosynthesis, ADP/GDP/CDP/UDP => dATP/dGTP/dCTP/dUTP (M00053)
- beta-Oxidation, acyl-CoA synthesis (M00086)
- KDO2-lipid A biosynthesis, Raetz pathway, LpxL-LpxM type (M00060)
- CMP-KDO biosynthesis, ribulose-5P => CMP-KDO (M00063)
- ADP-LDmanHep biosynthesis, sedoheptulose-7P => ADP-LDmanHep (M00064)
- C1-unit interconversion, prokaryotes (M00140)
- Cytochrome bd ubiquinol oxidase (M00153)
- NADH:quinone oxidoreductase, prokaryotes (M00144)
- Succinate dehydrogenase, prokaryotes (M00149)
- Citrate cycle, first carbon oxidation, oxaloacetate => 2-oxoglutarate (M00010)
- Citrate cycle, second carbon oxidation, 2-oxoglutarate => oxaloacetate (M00011)
- Glyoxylate cycle (M00012)
- Glycolysis, core module involving three-carbon compounds (M00002)
- Gluconeogenesis, oxaloacetate => fructose-6P (M00003)
- Pentose phosphate pathway (Pentose phosphate cycle) (M00004)
- PRPP biosynthesis, ribose-5P => PRPP (M00005)
- Pentose phosphate pathway, oxidative phase, glucose-6P => ribulose-5P (M00006)
- Menaquinone biosynthesis, chorismate (+ polyprenyl-PP) => menaquinol (M00116)
- Ubiquinone biosynthesis, prokaryotes, chorismate (+ polyprenyl-PP) => ubiquinol (M00117)
- Glutathione biosynthesis, glutamate => glutathione (M00118)
- Pantothenate biosynthesis, valine/L-aspartate => pantothenate (M00119)
- Pentose phosphate pathway, non-oxidative phase, fructose-6P => ribose-5P (M00007)
- Entner-Doudoroff pathway, glucose-6P => glyceraldehyde-3P + pyruvate (M00008)
- Citrate cycle (TCA cycle, Krebs cycle) (M00009)
- Proline biosynthesis, glutamate => proline (M00015)
- Lysine biosynthesis, succinyl-DAP pathway, aspartate => lysine (M00016)
- Methionine biosynthesis, aspartate => homoserine => methionine (M00017)
- Threonine biosynthesis, aspartate => homoserine => threonine (M00018)
- Coenzyme A biosynthesis, pantothenate => CoA (M00120)
- Heme biosynthesis, plants and bacteria, glutamate => heme (M00121)
- Biotin biosynthesis, pimeloyl-ACP/CoA => biotin (M00123)
- Pyridoxal phosphate biosynthesis, erythrose-4P => pyridoxal-P (M00124)
- C5 isoprenoid biosynthesis, non-mevalonate pathway (M00096)
- Assimilatory sulfate reduction, sulfate => H2S (M00176)
- Betaine biosynthesis, choline => betaine (M00555)
- Glycine cleavage system (M00621)
- Galactose degradation, Leloir pathway, galactose => alpha-D-glucose-1P (M00632)
- Und-P-alpha-L-Ara4N biosynthesis, UDP-Glc => UDP-L-Ara4FN => Und-P-alpha-L-Ara4N (M00761)
- Cytochrome o ubiquinol oxidase (M00417)
- UDP-Gal biosynthesis, Gal => UDP-Gal (M00554)
- Dissimilatory nitrate reduction, nitrate => ammonia (M00530)
- Isoleucine biosynthesis, threonine => 2-oxobutanoate => isoleucine (M00570)
- Pimeloyl-ACP biosynthesis, BioC-BioH pathway, malonyl-ACP => pimeloyl-ACP (M00572)
- F-type ATPase, prokaryotes and chloroplasts (M00157)
- Phosphate acetyltransferase-acetate kinase pathway, acetyl-CoA => acetate (M00579)
- Leucine biosynthesis, 2-oxoisovalerate => 2-oxoisocaproate (M00432)
- Fatty acid biosynthesis, initiation (M00082)
- Fatty acid biosynthesis, elongation (M00083)
- CAM (Crassulacean acid metabolism), dark (M00168)
- Pyruvate oxidation, pyruvate => acetyl-CoA (M00307)
- beta-Oxidation (M00087)
- Phosphatidylethanolamine (PE) biosynthesis, PA => PS => PE (M00093)
- Arginine biosynthesis, ornithine => arginine (M00844)
- Siroheme biosynthesis, glutamyl-tRNA => siroheme (M00846)
- Lipoic acid biosynthesis, plants and bacteria, octanoyl-ACP => dihydrolipoyl-E2/H (M00881)
- Molybdenum cofactor biosynthesis, GTP => molybdenum cofactor (M00880)
- Pyrimidine deoxyribonucleotide biosynthesis, UDP => dTTP (M00938)
- Proline degradation, proline => glutamate (M00970)
- UDP-GlcNAc biosynthesis, prokaryotes, Fru-6P => UDP-GlcNAc (M00909)
- Ubiquinone biosynthesis, O2-independent, prokaryotes, chorismate (+ polyprenyl-PP) => ubiquinol (M00989)
- UDP-MurNAc biosynthesis, Fru-6P => UDP-MurNAc (M00995)
- PreQ1 biosynthesis, GTP => 7-Aminomethyl-7-deazaguanine (M00988)
- UDP-GlcA/GalA biosynthesis, UDP-Glc => UDP-GlcA => UDP-GalA (M00999)
- UDP-ManNAcA biosynthesis, UDP-GlcNAc => UDP-ManNAcA (M01014)
- dTDP-D-Fuc4NAc biosynthesis, Glc-1P => dTDP-D-Fuc4NAc (M01025)

Related pathways:
- Glycolysis / Gluconeogenesis; Citrate cycle (TCA cycle); Pentose phosphate pathway; Pentose and glucuronate interconversions; Fructose and mannose metabolism; Galactose metabolism; Ascorbate and aldarate metabolism; Fatty acid biosynthesis; Fatty acid degradation; Ubiquinone and other terpenoid-quinone biosynthesis; Oxidative phosphorylation; Arginine biosynthesis; Purine metabolism; Pyrimidine metabolism; Alanine, aspartate and glutamate metabolism; Glycine, serine and threonine metabolism; Monobactam biosynthesis; Cysteine and methionine metabolism; Valine, leucine and isoleucine degradation; Valine, leucine and isoleucine biosynthesis; Lysine biosynthesis; Lysine degradation; Arginine and proline metabolism; Carbapenem biosynthesis; Histidine metabolism; Tyrosine metabolism; Phenylalanine metabolism; Benzoate degradation; Tryptophan metabolism; Phenylalanine, tyrosine and tryptophan biosynthesis; Novobiocin biosynthesis; beta-Alanine metabolism; Taurine and hypotaurine metabolism; Phosphonate and phosphinate metabolism; Selenocompound metabolism; Cyanoamino acid metabolism; D-Amino acid metabolism; Glutathione metabolism; Starch and sucrose metabolism; Amino sugar and nucleotide sugar metabolism; Streptomycin biosynthesis; Polyketide sugar unit biosynthesis; Acarbose and validamycin biosynthesis; Lipopolysaccharide biosynthesis; O-Antigen nucleotide sugar biosynthesis; O-Antigen repeat unit biosynthesis; Exopolysaccharide biosynthesis; Peptidoglycan biosynthesis; Teichoic acid biosynthesis; Glycerolipid metabolism; Inositol phosphate metabolism; Glycerophospholipid metabolism; Ether lipid metabolism; alpha-Linolenic acid metabolism; Pyruvate metabolism; Chloroalkane and chloroalkene degradation; Naphthalene degradation; Aminobenzoate degradation; Glyoxylate and dicarboxylate metabolism; Propanoate metabolism; Butanoate metabolism; C5-Branched dibasic acid metabolism; One carbon pool by folate; Methane metabolism; Carbon fixation by Calvin cycle; Other carbon fixation pathways; Thiamine metabolism; Riboflavin metabolism; Vitamin B6 metabolism; Nicotinate and nicotinamide metabolism; Pantothenate and CoA biosynthesis; Biotin metabolism; Lipoic acid metabolism; Folate biosynthesis; Porphyrin metabolism; Terpenoid backbone biosynthesis; Pinene, camphor and geraniol degradation; Nitrogen metabolism; Sulfur metabolism; Caprolactam degradation; Biosynthesis of various plant secondary metabolites; Biosynthesis of unsaturated fatty acids; Biosynthesis of siderophore group nonribosomal peptides
